Fructose and mannose metabolism in Bacillus cereus FRI-35
Subsystem of Path2Models BMID000000142360, a genome-scale metabolic model of Bacillus cereus FRI-35. It holds 13 reactions and 10 genes.
The model assigns no subsystems; reactions are grouped by the KEGG pathway of their KEGG reaction, so a group may be only a fragment of its pathway. Arrows are two-way because the pipeline did not curate directions.

1. D-fructose-1,6-bisphosphate D-glyceraldehyde-3-phosphate-lyase (glycerone-phosphate-forming) (MNXR2184_i), EC 4.1.2.13
   D-fructofuranose 1,6-bisphosphate(4-) <-> D-glyceraldehyde 3-phosphate + glycerone phosphate  (intracellular)
   Genes: BCK_08675 or BCK_22275
   KEGG R01068, R01070

2. D-glyceraldehyde-3-phosphate aldose-ketose-isomerase (MNXR5115_i), EC 5.3.1.1
   glycerone phosphate <-> D-glyceraldehyde 3-phosphate  (intracellular)
   Genes: BCK_09715
   KEGG R01015

3. D-Fructose 1-phosphate D-glyceraldehyde-3-phosphate-lyase (MNXR2185_i), EC 4.1.2.13
   D-glyceraldehyde + glycerone phosphate <-> D-fructofuranose 1-phosphate(2-)  (intracellular)
   Genes: BCK_08675 or BCK_22275
   KEGG R02568

4. Protein-N(pai)-phosphohistidine:sugar N(pai)-phosphotransferase (MNXR59461_i), EC 2.7.1.69
   2 H(+) + Protein histidine + D-fructofuranose 1-phosphate(2-) <-> beta-D-fructofuranose + Protein N(pi)-phospho-L-histidine  (intracellular)
   Genes: BCK_16660
   KEGG R03232

5. ATP:D-fructose 1-phosphotransferase (MNXR20480_i), EC 2.7.1.3
   H(+) + ADP + D-fructofuranose 1-phosphate(2-) <-> beta-D-fructofuranose + ATP  (intracellular)
   Genes: BCK_16660
   KEGG R00866

6. ATP:D-fructose-1-phosphate 6-phosphotransferase (MNXR2301_i), EC 2.7.1.56
   H(+) + D-fructofuranose 1,6-bisphosphate(4-) + ADP <-> ATP + D-fructofuranose 1-phosphate(2-)  (intracellular)
   Genes: BCK_16655
   KEGG R02071

7. L-Fuculose-1-phosphate lactaldehyde-lyase (MNXR2194_i), EC 4.1.2.17
   (S)-lactaldehyde + glycerone phosphate <-> L-fuculose 1-phosphate(2-)  (intracellular)
   Genes: BCK_06155
   KEGG R02262

8. ATP:D-fructose-6-phosphate 1-phosphotransferase (MNXR39694_i), EC 2.7.1.11
   H(+) + D-fructofuranose 1,6-bisphosphate(4-) + ADP <-> ATP + beta-D-fructofuranose 6-phosphate(2-)  (intracellular)
   Genes: BCK_12225 or BCK_08685 or BCK_10450
   KEGG R00756, R04779

9. D-Fructose-1,6-bisphosphate 1-phosphohydrolase (MNXR39683_i), EC 3.1.3.11
   H2O + D-fructofuranose 1,6-bisphosphate(4-) <-> beta-D-fructofuranose 6-phosphate(2-) + phosphate  (intracellular)
   Genes: BCK_08685 or BCK_10450 or BCK_12225
   KEGG R00762, R04780

10. diphosphate:D-fructose-6-phosphate 1-phosphotransferase (MNXR39690_i), EC 2.7.1.90
   H(+) + D-fructofuranose 1,6-bisphosphate(4-) + phosphate <-> diphosphate(3-) + beta-D-fructofuranose 6-phosphate(2-)  (intracellular)
   Genes: BCK_08685 or BCK_10450 or BCK_12225
   KEGG R00764, R02073

11. GTP:alpha-D-mannose-1-phosphate guanylyltransferase (MNXR3412_i), EC 2.7.7.13
   H(+) + GTP + alpha-D-mannose 1-phosphate(2-) <-> diphosphate(3-) + GDP-alpha-D-mannose  (intracellular)
   Genes: BCK_13835
   KEGG R00885

12. GDP:D-mannose-1-phosphate guanylyltransferase (MNXR55693_i), EC 2.7.7.22
   H(+) + GDP-alpha-D-mannose + phosphate <-> H(+) + GDP(2-) + alpha-D-mannose 1-phosphate(2-)  (intracellular)
   Genes: BCK_13835
   KEGG R00883

13. D-mannose 6-phosphate 1,6-phosphomutase (MNXR4351_i), EC 5.4.2.8
   alpha-D-mannose 1-phosphate(2-) <-> D-mannopyranose 6-phosphate(2-)  (intracellular)
   Genes: BCK_13835
   KEGG R01818